oleate biosynthesis III (cyanobacteria) in Stanieria cyanosphaera
Subsystem of Stanieria-Cyanosphaera (paromita98/RECONSTRUCTION-OF-GENOME-SCALE-METABOLIC-MODEL), a genome-scale metabolic model of Stanieria cyanosphaera. It holds 17 reactions and 1 gene.

1. Acyl-CoA:2-acyl-sn-glycerol-3-phosphate O-acyltransferase, EC 2.3.1.51
   Acyl-CoA + 2-Acyl-sn-glycerol 3-phosphate → H+ + CoA + 1,2-diacyl-sn-glycerol 3-phosphate  (cytosol)
   Genes: NC_019748_1_3437989_3438633

2. 1-tetradecanoyl-sn-glycerol 3-phosphate O-acyltransferase (n-C12:0), EC 2.3.1.51
   H+ + Dodecanoyl-ACP + 1-dodecanoyl-sn-glycerol 3-phosphate → ACP + 1,2-didodecanoyl-sn-glycerol 3-phosphate  (cytosol)
   Genes: NC_019748_1_3437989_3438633

3. 1-tetradecanoyl-sn-glycerol 3-phosphate O-acyltransferase (n-C14:0), EC 2.3.1.51
   H+ + Myristoyl-ACP + 1-tetradecanoyl-sn-glycerol 3-phosphate ⇌ ACP + 1,2-ditetradecanoyl-sn-glycerol 3-phosphate  (cytosol)
   Genes: NC_019748_1_3437989_3438633

4. 1-tetradec-7-enoyl-sn-glycerol 3-phosphate O-acyltransferase (n-C14:1), EC 2.3.1.51
   Tetradecenoyl-ACP + 1-tetradec-7-enoyl-sn-glycerol 3-phosphate → ACP + 1,2-ditetradec-7-enoyl-sn-glycerol 3-phosphate  (cytosol)
   Genes: NC_019748_1_3437989_3438633

5. 1-hexadecanoyl-sn-glycerol 3-phosphate O-acyltransferase (n-C16:0), EC 2.3.1.51
   Palmitoyl-ACP + 1-hexadecanoyl-sn-glycerol 3-phosphate → ACP + 1,2-dihexadecanoyl-sn-glycerol 3-phosphate  (cytosol)
   Genes: NC_019748_1_3437989_3438633

6. 1-hexadec-7-enoyl-sn-glycerol 3-phosphate O-acyltransferase (n-C16:1), EC 2.3.1.51
   Hexadecenoyl-ACP + 1-hexadec-9-enoyl-sn-glycerol 3-phosphate → ACP + 1,2-dihexadec-9-enoyl-sn-glycerol 3-phosphate  (cytosol)
   Genes: NC_019748_1_3437989_3438633

7. 1-octadecanoyl-sn-glycerol 3-phosphate O-acyltransferase (n-C18:0), EC 2.3.1.51
   H+ + Octadecanoyl-ACP + 1-octadecanoyl-sn-glycerol 3-phosphate → ACP + 1,2-dioctadecanoyl-sn-glycerol 3-phosphate  (cytosol)
   Genes: NC_019748_1_3437989_3438633

8. 1-octadec-7-enoyl-sn-glycerol 3-phosphate O-acyltransferase (n-C18:1), EC 2.3.1.51
   Octadecenoyl-ACP + 1-octadec-11-enoyl-sn-glycerol 3-phosphate → ACP + 1,2-dioctadec-11-enoyl-sn-glycerol 3-phosphate  (cytosol)
   Genes: NC_019748_1_3437989_3438633

9. palmitoyl-1-acylglycerol-3-phosphate O-acyltransferase, EC 2.3.1.51
   Palmitoyl-CoA + 1-hexadecanoyl-sn-glycerol 3-phosphate → CoA + 1,2-dihexadecanoyl-sn-glycerol 3-phosphate  (cytosol)
   Genes: NC_019748_1_3437989_3438633

10. myristoyl-1-acylglycerol-3-phosphate O-acyltransferase, EC 2.3.1.51
   H+ + Myristoyl-CoA + 1-tetradecanoyl-sn-glycerol 3-phosphate → CoA + 1,2-ditetradecanoyl-sn-glycerol 3-phosphate  (cytosol)
   Genes: NC_019748_1_3437989_3438633

11. stearoyl-1-acylglycerol-3-phosphate O-acyltransferase, EC 2.3.1.51
   H+ + strcoa + 1-octadecanoyl-sn-glycerol 3-phosphate → CoA + 1,2-dioctadecanoyl-sn-glycerol 3-phosphate  (cytosol)
   Genes: NC_019748_1_3437989_3438633

12. isoheptadecanoyl-1-acylglycerol-3-phosphate O-acyltransferase, EC 2.3.1.51
   fa11coa + 1-isoheptadecanoyl-sn-glycerol 3-phosphate → H+ + CoA + 1,2-diisoheptadecanoyl-sn-glycerol 3-phosphate  (cytosol)
   Genes: NC_019748_1_3437989_3438633

13. anteisoheptadecanoyl-1-acylglycerol-3-phosphate O-acyltransferase, EC 2.3.1.51
   fa12coa + 1-anteisoheptadecanoyl-sn-glycerol 3-phosphate → H+ + CoA + 1,2-dianteisoheptadecanoyl-sn-glycerol 3-phosphate  (cytosol)
   Genes: NC_019748_1_3437989_3438633

14. isotetradecanoyl-1-acylglycerol-3-phosphate O-acyltransferase, EC 2.3.1.51
   fa1coa + 1-isotetradecanoyl-sn-glycerol 3-phosphate → H+ + CoA + 1,2-diisotetradecanoyl-sn-glycerol 3-phosphate  (cytosol)
   Genes: NC_019748_1_3437989_3438633

15. isopentadecanoyl-1-acylglycerol-3-phosphate O-acyltransferase, EC 2.3.1.51
   fa3coa + 1-isopentadecanoyl-sn-glycerol 3-phosphate → H+ + CoA + 1,2-diisopentadecanoyl-sn-glycerol 3-phosphate  (cytosol)
   Genes: NC_019748_1_3437989_3438633

16. anteisopentadecanoyl-1-acylglycerol-3-phosphate O-acyltransferase, EC 2.3.1.51
   fa4coa + 1-anteisopentadecanoyl-sn-glycerol 3-phosphate → H+ + CoA + 1,2-dianteisopentadecanoyl-sn-glycerol 3-phosphate  (cytosol)
   Genes: NC_019748_1_3437989_3438633

17. isohexadecanoyl-1-acylglycerol-3-phosphate O-acyltransferase, EC 2.3.1.51
   fa6coa + 1-isohexadecanoyl-sn-glycerol 3-phosphate → H+ + CoA + 1,2-diisohexadecanoyl-sn-glycerol 3-phosphate  (cytosol)
   Genes: NC_019748_1_3437989_3438633